One subsystem of SRR9274798.asm1 (Gibbons-Lab/2021_microbiome_course_data), a genome-scale metabolic model of an organism or community that the file does not name: 6 reactions and 4 genes.
The model file names no subsystems; reactions are grouped by the subsystem or pathway that their identifiers have in BiGG, VMH, KEGG or MetaCyc, so a group may be only a fragment of its pathway.

- ATP + D-Galactose => ADP + D-Galactose 6-phosphate + H+ in the cytosol. A6PAG, encoded by k141_21_60.
- ATP + Beta D-Galactose => ADP + D-Galactose 6-phosphate + H+ in the cytosol. A6PAG2, encoded by k141_21_60.
- ATP + Beta-D-fructose => ADP + D-Fructose 6-phosphate + H+ in the cytosol. ABFPT2, no gene assigned.
- D-Fructose 1-phosphate <=> Dihydroxyacetone phosphate + D-Glyceraldehyde in the cytosol. D Fructose 1 phosphate D glyceraldehyde 3 phosphate lyase (EC 4.1.2.13), encoded by k141_53_7.
- GTP + H+ + D-Mannose 1-phosphate => GDP-D-mannose + Diphosphate in the cytosol. Mannose 1 phosphate guanylyltransferase (EC 2.7.7.13), encoded by k141_48_19 or k141_75_9.
- NAD+ + D-Sorbitol => D-Fructose + H+ + NADH in the cytosol. D sorbitol dehydrogenase  D fructose producing (EC 1.1.1.14, 1.1.1.15), no gene assigned.

Subsystem: Fructose and mannose metabolism